# Mismatch repair - Acinetobacter baumannii LAC-4
KEGG pathway abal03430
Organism: Acinetobacter baumannii LAC-4 (Prokaryotes > Bacteria > other Gammaproteobacteria > Acinetobacter)
Derived from the reference map by orthology, which does not show that the pathway is active here.
Class: Genetic Information Processing > Replication and repair

DNA mismatch repair (MMR) is a highly conserved biological pathway that plays a key role in maintaining genomic stability. MMR corrects DNA mismatches generated during DNA replication, thereby preventing mutations from becoming permanent in dividing cells. MMR also suppresses homologous recombination and was recently shown to play a role in DNA damage signaling. Defects in MMR are associated with genome-wide instability, predisposition to certain types of cancer including HNPCC, resistance to certain chemotherapeutic agents, and abnormalities in meiosis and sterility in mammalian systems. The Escherichia coli MMR pathway has been extensively studied and is well characterized. In E. coli, the mismatch-activated MutS-MutL-ATP complex licenses MutH to incise the nearest unmethylated GATC sequence. UvrD and an exonuclease generate a gap. This gap is filled by pol III and DNA ligase. The GATC sites are then methylated by Dam. Several human MMR proteins have been identified based on their homology to E. coli MMR proteins. These include human homologs of MutS and MutL. Although E. coli MutS and MutL proteins are homodimers, human MutS and MutL homologs are heterodimers. The role of hemimethylated dGATC sites as a signal for strand discrimination is not conserved from E. coli to human. Human MMR is presumed to be nick-directed in vivo, and is thought to discriminate daughter and template strands using a strand-specific nick.

Genes:
- ABLAC_20820: DNA mismatch repair protein MutS [K03555]
- ABLAC_13930: DNA mismatch repair protein [K03572]
- ABLAC_33470: UvrD/REP helicase N-terminal domain protein [K03657; EC 5.6.2.4]
- ABLAC_20430: exonuclease VII, large subunit [K03601; EC 3.1.11.6]
- ABLAC_20420: hypothetical protein [K03602; EC 3.1.11.6]
- ABLAC_11880: exonuclease [K10857; EC 3.1.11.-]
- ABLAC_29360: PF12843 domain protein [K10857; EC 3.1.11.-]
- ABLAC_01800: single-stranded-DNA-specific exonuclease RecJ [K07462; EC 3.1.-.-]
- ABLAC_02140: ssDNA-binding protein controls activity of RecBCD nuclease [K03111]
- ABLAC_22970: DNA polymerase subunit III alpha [K02337; EC 2.7.7.7]
- ABLAC_00020: DNA polymerase III subunit beta [K02338; EC 2.7.7.7]
- ABLAC_14720: DNA polymerase III, subunit gamma and tau [K02343; EC 2.7.7.7]
- ABLAC_32650: DNA polymerase III, delta subunit [K02340; EC 2.7.7.7]
- ABLAC_24090: putative DNA polymerase III, delta' subunit [K02341; EC 2.7.7.7]
- ABLAC_18510: ribonuclease HI/DNA polymerase III, epsilon subunit [K14159; EC 3.1.26.4, 2.7.7.7]
- ABLAC_35520: DNA polymerase III, chi subunit [K02339; EC 2.7.7.7]
- ABLAC_30500: DNA ligase [K01972; EC 6.5.1.2]
- ABLAC_14940: modification methylase [K06223; EC 2.1.1.72]
